Glycerolipid metabolism in Bordetella parapertussis Bpp5
Subsystem of KBase model GCF_000317935.1, a genome-scale metabolic model of Bordetella parapertussis Bpp5. It holds 3 reactions and 6 genes.
The model file names no subsystems; reactions are grouped by the subsystem or pathway that their identifiers have in BiGG, VMH, KEGG or MetaCyc, so a group may be only a fragment of its pathway.

reaction | equation | compartment | EC | gene rule | PMID
ATP:glycerol 3-phosphotransferase | ATP + Glycerol <-> ADP + H+ + Glycerol-3-phosphate | cytosol | 2.7.1.30 | BN117_4043 | -
Glycerol:NAD+ oxidoreductase | NAD + Glycerol <-> NADH + H+ + D-Glyceraldehyde | cytosol | 1.1.1.-, 1.1.1.1, 1.1.1.21 | BN117_0962 and BN117_2567 and BN117_1237 | -
D-Glyceraldehyde:NAD+ oxidoreductase | H2O + NAD + D-Glyceraldehyde -> NADH + 2 H+ + Glycerate | cytosol | 1.2.1.3 | BN117_1752 and BN117_2303 | -

Genes: BN117_4043, BN117_0962, BN117_2567, BN117_1237, BN117_1752, BN117_2303